Pyrimidine metabolism - Lactococcus lactis subsp. lactis KF147
KEGG pathway llk00240
Organism: Lactococcus lactis subsp. lactis KF147 (Prokaryotes > Bacteria > Bacilli > Lactococcus)
Projected from a reference pathway through KEGG orthologs, so not all of it need apply to this organism.
Class: Metabolism > Nucleotide metabolism

De novo pyrimidine biosynthesis, glutamine (+ PRPP) => UMP (module M00051, partly present):
1. L-Glutamine => Carbamoyl phosphate. 2 ATP + L-Glutamine + HCO3- + H2O <=> 2 ADP + Orthophosphate + L-Glutamate + Carbamoyl phosphate (R00575, EC 6.3.5.5). Catalysed by carbamoyl-phosphate synthase large subunit: carB (LLKF_1452); carbamoyl-phosphate synthase small subunit: carA (LLKF_1753).
2. Carbamoyl phosphate => N-Carbamoyl-L-aspartate. Carbamoyl phosphate + L-Aspartate <=> Orthophosphate + N-Carbamoyl-L-aspartate (R01397, EC 2.1.3.2). Catalysed by aspartate carbamoyltransferase catalytic subunit: pyrB (LLKF_1754).
3. N-Carbamoyl-L-aspartate <=> (S)-Dihydroorotate. (S)-Dihydroorotate + H2O <=> N-Carbamoyl-L-aspartate (R01993, EC 3.5.2.3). Catalysed by dihydroorotase: pyrC (LLKF_1097).
4. (S)-Dihydroorotate <=> Orotate. (S)-Dihydroorotate + Fumarate <=> Orotate + Succinate (R01867, EC 1.3.98.1). Catalysed by dihydroorotate dehydrogenase (fumarate): pydA (LLKF_1674). Alternatively: (S)-Dihydroorotate + NAD+ <=> Orotate + H+ + NADH (R01869, EC 1.3.1.14). Catalysed by dihydroorotate dehydrogenase electron transfer subunit: pyrZ (LLKF_1438); dihydroorotate dehydrogenase (NAD+) catalytic subunit: pyrD (LLKF_1437).
5. Orotate + 5-Phospho-alpha-D-ribose 1-diphosphate <=> Orotidine 5'-phosphate. Orotidine 5'-phosphate + Diphosphate <=> Orotate + 5-Phospho-alpha-D-ribose 1-diphosphate (R01870, EC 2.4.2.10). Catalysed by orotate phosphoribosyltransferase: pyrE (LLKF_1096).
6. Orotidine 5'-phosphate => UMP. Orotidine 5'-phosphate <=> UMP + CO2 (R00965, EC 4.1.1.23). Catalysed by orotidine-5'-phosphate decarboxylase: pyrF (LLKF_0102), pyrF (LLKF_1436).

Pyrimidine deoxyribonucleotide biosynthesis, UDP => dTTP (module M00938, partly present):
1. UDP => dUDP. dUDP + Thioredoxin disulfide + H2O <=> Thioredoxin + UDP (R02018, EC 1.17.4.1). Catalysed by ribonucleoside-diphosphate reductase alpha chain: nrdE (LLKF_1004); ribonucleoside-diphosphate reductase beta chain: nrdF (LLKF_1003).
2. dUDP <=> dUTP. Reaction R02331. No gene is listed for this step.
3. dUTP => dUMP. dUTP + H2O <=> dUMP + Diphosphate (R02100, EC 3.6.1.23). Catalysed by dUTP diphosphatase: dut (LLKF_0171), pp247 (LLKF_1513).
4. dUMP => dTMP. dUMP + 5,10-Methylenetetrahydrofolate <=> Dihydrofolate + dTMP (R02101, EC 2.1.1.45). Catalysed by thymidylate synthase: thyA (LLKF_1662).
5. dTMP => dTDP. ATP + dTMP <=> ADP + dTDP (R02094, EC 2.7.4.9). Catalysed by dTMP kinase: tmk (LLKF_0450), tmk (LLKF_0101).
6. dTDP <=> dTTP. Reaction R02093. No gene is listed for this step.

Pyrimidine ribonucleotide biosynthesis, UMP => UDP/UTP,CDP/CTP (module M00052, partly present):
1. UMP <=> UDP. ATP + UMP <=> ADP + UDP (R00158, EC 2.7.4.22). Catalysed by uridylate kinase: pyrH (LLKF_2196).
2. UDP <=> UTP. Reaction R00156. No gene is listed for this step.
3. UTP => CTP. ATP + UTP + Ammonia <=> ADP + Orthophosphate + CTP (R00571, EC 6.3.4.2). Catalysed by CTP synthase: pyrG (LLKF_0493). Alternatively: ATP + UTP + L-Glutamine + H2O <=> ADP + Orthophosphate + CTP + L-Glutamate (R00573, EC 6.3.4.2). Catalysed by CTP synthase: pyrG.
4. CTP <=> CDP. Reaction R00570. No gene is listed for this step.

Further reactions:
Uracil => UMP. UMP + Diphosphate <=> Uracil + 5-Phospho-alpha-D-ribose 1-diphosphate (R00966, EC 2.4.2.9). Catalysed by uracil phosphoribosyltransferase: upp (LLKF_2108); pyrimidine operon attenuation protein / uracil phosphoribosyltransferase: pyrR (LLKF_1756).
UMP => Uridine. UMP + H2O <=> Uridine + Orthophosphate (R00963, EC 3.1.3.5). Catalysed by 5'-nucleotidase: nucA (LLKF_1121).
Uridine => UMP. ATP + Uridine <=> ADP + UMP (R00964, EC 2.7.1.48). Catalysed by uridine kinase: udk (LLKF_1818).
Uridine => UMP. UTP + Uridine <=> UDP + UMP (R00967). Catalysed by uridine kinase: udk.
Uridine => UMP. GTP + Uridine <=> GDP + UMP (R00968, EC 2.7.1.48). Catalysed by uridine kinase: udk.
Uridine => UMP. ITP + Uridine <=> IDP + UMP (R00970). Catalysed by uridine kinase: udk.
Uridine <=> Uracil. Uridine + Orthophosphate <=> Uracil + alpha-D-Ribose 1-phosphate (R01876, EC 2.4.2.2, 2.4.2.3). Catalysed by pyrimidine-nucleoside phosphorylase: pdp (LLKF_1548); uridine phosphorylase: udp (LLKF_0851).
Uridine => UMP. dGTP + Uridine <=> dGDP + UMP (R01880). Catalysed by uridine kinase: udk.
Uridine => UMP. dTTP + Uridine <=> dTDP + UMP (R02097). Catalysed by uridine kinase: udk.
Uridine => UMP. dCTP + Uridine <=> dCDP + UMP (R02327). Catalysed by uridine kinase: udk.
Uridine => UMP. dUTP + Uridine <=> dUDP + UMP (R02332). Catalysed by uridine kinase: udk.
dUMP => dUDP. ATP + dUMP <=> ADP + dUDP (R02098, EC 2.7.4.9). Catalysed by dTMP kinase: tmk.
dUMP => Deoxyuridine. dUMP + H2O <=> Deoxyuridine + Orthophosphate (R02102, EC 3.1.3.5). Catalysed by 5'-nucleotidase: nucA.
Deoxyuridine => dUMP. ATP + Deoxyuridine <=> ADP + dUMP (R02099, EC 2.7.1.21). Catalysed by thymidine kinase: yfiG (LLKF_0571).
Deoxyuridine <=> Uracil. Deoxyuridine + Orthophosphate <=> Uracil + 2-Deoxy-D-ribose 1-phosphate (R02484, EC 2.4.2.2, 2.4.2.3). Catalysed by pyrimidine-nucleoside phosphorylase: pdp; uridine phosphorylase: udp.
dTMP => Thymidine. dTMP + H2O <=> Thymidine + Orthophosphate (R01569, EC 3.1.3.5). Catalysed by 5'-nucleotidase: nucA.
Thymidine => dTMP. ATP + Thymidine <=> ADP + dTMP (R01567, EC 2.7.1.21). Catalysed by thymidine kinase: yfiG.
Thymidine <=> Thymine + 2-Deoxy-D-ribose 1-phosphate. Thymidine + Orthophosphate <=> Thymine + 2-Deoxy-D-ribose 1-phosphate (R01570, EC 2.4.2.2). Catalysed by pyrimidine-nucleoside phosphorylase: pdp.
UTP => dUTP. UTP + Formate <=> dUTP + CO2 + H2O (R11635, EC 1.1.98.6). Catalysed by ribonucleoside-triphosphate reductase (formate): nrdD (LLKF_0270).
Cytosine <=> Cytidine. Cytidine + Orthophosphate <=> Cytosine + alpha-D-Ribose 1-phosphate (R02296, EC 2.4.2.2). Catalysed by pyrimidine-nucleoside phosphorylase: pdp.
Cytidine => CMP. ATP + Cytidine <=> ADP + CMP (R00513, EC 2.7.1.48). Catalysed by uridine kinase: udk.
CMP => Cytidine. CMP + H2O <=> Cytidine + Orthophosphate (R00511, EC 3.1.3.5). Catalysed by 5'-nucleotidase: nucA.
Cytidine => CMP. UTP + Cytidine <=> UDP + CMP (R00516). Catalysed by uridine kinase: udk.
CMP <=> CDP. ATP + CMP <=> ADP + CDP (R00512, EC 2.7.4.25). Catalysed by CMP/dCMP kinase: cmk (LLKF_1865).
CDP => dCDP. dCDP + Thioredoxin disulfide + H2O <=> Thioredoxin + CDP (R02024, EC 1.17.4.1). Catalysed by ribonucleoside-diphosphate reductase alpha chain: nrdE; ribonucleoside-diphosphate reductase beta chain: nrdF.
dCMP => dUMP. dCMP + H2O <=> dUMP + Ammonia (R01663, EC 3.5.4.12). Catalysed by dCMP deaminase: dcdA (LLKF_1166).
dCMP => Deoxycytidine. dCMP + H2O <=> Deoxycytidine + Orthophosphate (R01664, EC 3.1.3.5). Catalysed by 5'-nucleotidase: nucA.
dCMP <=> dCDP. ATP + dCMP <=> ADP + dCDP (R01665, EC 2.7.4.25). Catalysed by CMP/dCMP kinase: cmk.
Deoxycytidine => Deoxyuridine. Deoxycytidine + H2O <=> Deoxyuridine + Ammonia (R02485, EC 3.5.4.5). Catalysed by cytidine deaminase: cdd (LLKF_1545).
Cytidine => CMP. GTP + Cytidine <=> GDP + CMP (R00517, EC 2.7.1.48). Catalysed by uridine kinase: udk.
Cytidine => CMP. dATP + Cytidine <=> dADP + CMP (R01548). Catalysed by uridine kinase: udk.
Cytidine => Uridine. Cytidine + H2O <=> Uridine + Ammonia (R01878, EC 3.5.4.5). Catalysed by cytidine deaminase: cdd.
Cytidine => CMP. dGTP + Cytidine <=> dGDP + CMP (R02091). Catalysed by uridine kinase: udk.
Cytidine => CMP. dCTP + Cytidine <=> dCDP + CMP (R02371). Catalysed by uridine kinase: udk.
Cytidine => CMP. dUTP + Cytidine <=> dUDP + CMP (R02372). Catalysed by uridine kinase: udk.
CTP => dCTP. CTP + Formate <=> dCTP + CO2 + H2O (R11636, EC 1.1.98.6). Catalysed by ribonucleoside-triphosphate reductase (formate): nrdD.
2',3'-Cyclic UMP => 3'-UMP. 2',3'-Cyclic UMP + H2O <=> 3'-UMP (R03538, EC 3.1.4.16). Catalysed by 2',3'-cyclic-nucleotide 2'-phosphodiesterase / 3'-nucleotidase: ycjM (LLKF_0352).
3'-UMP => Uridine. 3'-UMP + H2O <=> Uridine + Orthophosphate (R01877, EC 3.1.3.6). Catalysed by 2',3'-cyclic-nucleotide 2'-phosphodiesterase / 3'-nucleotidase: ycjM.
2',3'-Cyclic CMP => 3'-CMP. 2',3'-Cyclic CMP + H2O <=> 3'-CMP (R03929, EC 3.1.4.16). Catalysed by 2',3'-cyclic-nucleotide 2'-phosphodiesterase / 3'-nucleotidase: ycjM.
3'-CMP => Cytidine. 3'-CMP + H2O <=> Cytidine + Orthophosphate (R02370, EC 3.1.3.6). Catalysed by 2',3'-cyclic-nucleotide 2'-phosphodiesterase / 3'-nucleotidase: ycjM.
